Purine catabolism in an organism or community that the file does not name
Subsystem of Skeletal Muscle ['T3(81400)'] (ACabbia/tissueModels-distance), a genome-scale metabolic model of an organism or community that the file does not name. It holds 7 reactions and 13 genes.
The model file names no subsystems; reactions are grouped by the subsystem or pathway that their identifiers have in BiGG, VMH, KEGG or MetaCyc, so a group may be only a fragment of its pathway.

1. Pyrophosphate phosphohydrolase EC:3.6.1.1 (r0009)
   H2O + diphosphate(3-) -> H+ + 2 phosphate  (peroxisome)
   Genes: HGNC:28883 or HGNC:30042 or HGNC:9226

2. Adenosine 5-monophosphate phosphohydrolase Purine metabolism EC:3.1.3.5 (r0047)
   AMP(2-) + H2O -> adenosine + phosphate  (mitochondrion)
   Genes: HGNC:15769 or HGNC:17144 or HGNC:17818 or HGNC:17820 or HGNC:17819 or HGNC:38831 or HGNC:8021 or HGNC:8022

3. AMP:pyrophosphate phosphoribosyltransferase Purine metabolism EC:2.4.2.7 (r0051), EC 2.4.2.8
   AMP(2-) + diphosphate(3-) <-> adenine + 5-O-phosphonato-alpha-D-ribofuranosyl diphosphate(5-)  (extracellular space)
   Genes: HGNC:626

4. Guanosine 5-triphosphate pyrophosphohydrolase Purine metabolism EC:3.6.1.19 (r0119)
   GTP(4-) + H2O -> GMP(2-) + H+ + diphosphate(3-)  (cytoplasm)
   Genes: HGNC:6176

5. Mitochondrial Carrier (MC) TCDB:2.A.29.20.1 (r0812)
   AMP(2-) [peroxisome] + ATP(4-) [cytoplasm] <-> AMP(2-) [cytoplasm] + ATP(4-) [peroxisome]

6. Utilized transport (r0860), EC 2.7.4.6
   ADP(3-) [cytoplasm] + ATP(4-) [peroxisome] <-> ADP(3-) [peroxisome] + ATP(4-) [cytoplasm]

7. Facilitated diffusion (r0853)
   ATP(4-) [cytoplasm] + phosphate [mitochondrion] -> ATP(4-) [mitochondrion] + phosphate [cytoplasm]

Genes: HGNC:28883, HGNC:30042, HGNC:9226, HGNC:15769, HGNC:17144, HGNC:17818, HGNC:17820, HGNC:17819, HGNC:38831, HGNC:8021, HGNC:8022, HGNC:626, HGNC:6176